One subsystem of phaeogem Ectocarpus sp6 SP, a genome-scale metabolic model of Ectocarpus: 10 reactions and 37 genes.

reaction | equation | compartment | EC | gene rule | PMID
2-Phospho-D-glycerate hydro-lyase | 2-phospho-D-glycerate <=> phosphoenolpyruvate + H2O | cytosol | - | (Ecto_sp6_S_contig3_9117_1) or (Ecto_sp6_S_contig157_4334_1 and Ecto_sp6_S_contig237_7324_1) or (Ecto_sp6_S_contig13_2699_1) | -
ATP:pyruvate O2-phosphotransferase | H+ + phosphoenolpyruvate + ADP => pyruvate + ATP | cytosol | - | (Ecto_sp6_S_contig22_6929_1) or (Ecto_sp6_S_contig13_2702_1) or (Ecto_sp6_S_contig12_2033_1) or (Ecto_sp6_S_contig33_9892_1) or (Ecto_sp6_S_contig33_9891_1) | -
2-Phospho-D-glycerate 2,3-phosphomutase | 2-phospho-D-glycerate <=> 3-phospho-D-glycerate | cytosol | - | (Ecto_sp6_S_contig51_13561_1) or (Ecto_sp6_S_contig16_4455_1) or (Ecto_sp6_S_contig28_8463_1) or (Ecto_sp6_S_contig48_12942_1) or (Ecto_sp6_S_contig41_11931_1) or (Ecto_sp6_S_contig14_3541_1) or (Ecto_sp6_S_contig42_12062_1) or (Ecto_sp6_S_contig40_11815_1) or (Ecto_sp6_S_contig123_2365_1) or (Ecto_sp6_S_contig61_14999_1) or (Ecto_sp6_S_contig14_3540_1) or (Ecto_sp6_S_contig115_1694_1) | -
Sedoheptulose-7-phosphate:D-glyceraldehyde-3-phosphate | D-sedoheptulose 7-phosphate + D-glyceraldehyde 3-phosphate <=> D-ribose 5-phosphate + D-xylulose 5-phosphate | cytosol | - | (Ecto_sp6_S_contig4_11468_1) or (Ecto_sp6_S_contig10_638_1) or (Ecto_sp6_S_contig10_651_1) or (Ecto_sp6_S_contig17_4926_1) or (Ecto_sp6_S_contig82_17415_1 and Ecto_sp6_S_contig82_17414_1) | -
D-Ribose-5-phosphate ketol-isomerase | D-ribose 5-phosphate <=> D-ribulose 5-phosphate | cytosol | - | (Ecto_sp6_S_contig65_15435_1) or (Ecto_sp6_S_contig100_696_1) or (Ecto_sp6_S_contig16_4586_1) | -
ATP:D-ribulose-5-phosphate 1-phosphotransferase | D-ribulose 5-phosphate + ATP <=> H+ + D-ribulose-1,5-bisphosphate + ADP | cytosol | - | Ecto_sp6_S_contig3_9108_1 | -
D-Ribulose 1,5-bisphosphate carboxy-lyase (dimerizing) | D-ribulose-1,5-bisphosphate + CO2 + H2O => 2 3-phospho-D-glycerate + 2 H+ | cytosol | - | (Ecto_sp6_S_contig177_5090_1 and Ecto_sp6_S_contig202_6362_1) or (Ecto_sp6_S_contig202_6362_1) | -
D-Ribulose-5-phosphate 3-epimerase | D-ribulose 5-phosphate <=> D-xylulose 5-phosphate | cytosol | - | (Ecto_sp6_S_contig137_3301_1) or (Ecto_sp6_S_contig3_9110_1) | -
D-Fructose 6-phosphate:D-glyceraldehyde-3-phosphate glycolaldehyde transferase | D-erythrose 4-phosphate + D-xylulose 5-phosphate <=> β-D-fructofuranose 6-phosphate + D-glyceraldehyde 3-phosphate | cytosol | - | (Ecto_sp6_S_contig4_11468_1) or (Ecto_sp6_S_contig10_638_1) or (Ecto_sp6_S_contig10_651_1) or (Ecto_sp6_S_contig17_4926_1) or (Ecto_sp6_S_contig82_17415_1 and Ecto_sp6_S_contig82_17414_1) | -
Sedoheptulose-7-phosphate:D-glyceraldehyde-3-phosphate | D-sedoheptulose 7-phosphate + D-glyceraldehyde 3-phosphate <=> β-D-fructofuranose 6-phosphate + D-erythrose 4-phosphate | cytosol | - | (Ecto_sp6_S_contig33_10001_1) or (Ecto_sp6_S_contig170_4991_1) | -

Genes: Ecto_sp6_S_contig4_11468_1, Ecto_sp6_S_contig10_638_1, Ecto_sp6_S_contig10_651_1, Ecto_sp6_S_contig17_4926_1, Ecto_sp6_S_contig82_17415_1, Ecto_sp6_S_contig82_17414_1, Ecto_sp6_S_contig3_9117_1, Ecto_sp6_S_contig157_4334_1, Ecto_sp6_S_contig237_7324_1, Ecto_sp6_S_contig13_2699_1, Ecto_sp6_S_contig51_13561_1, Ecto_sp6_S_contig16_4455_1, Ecto_sp6_S_contig28_8463_1, Ecto_sp6_S_contig48_12942_1, Ecto_sp6_S_contig41_11931_1, Ecto_sp6_S_contig14_3541_1, Ecto_sp6_S_contig42_12062_1, Ecto_sp6_S_contig40_11815_1, Ecto_sp6_S_contig123_2365_1, Ecto_sp6_S_contig61_14999_1, Ecto_sp6_S_contig14_3540_1, Ecto_sp6_S_contig115_1694_1, Ecto_sp6_S_contig22_6929_1, Ecto_sp6_S_contig13_2702_1, Ecto_sp6_S_contig12_2033_1, Ecto_sp6_S_contig33_9892_1, Ecto_sp6_S_contig33_9891_1, Ecto_sp6_S_contig3_9108_1, Ecto_sp6_S_contig65_15435_1, Ecto_sp6_S_contig100_696_1, Ecto_sp6_S_contig16_4586_1, Ecto_sp6_S_contig177_5090_1, Ecto_sp6_S_contig202_6362_1, Ecto_sp6_S_contig137_3301_1, Ecto_sp6_S_contig3_9110_1, Ecto_sp6_S_contig33_10001_1, Ecto_sp6_S_contig170_4991_1

Subsystem: Rubisco shunt